GCF_020709455.1 (pascalaldo/bigg_models_data): Butanoate metabolism
Organism: an organism or community that the file does not name
12 reactions and 9 genes.
The model file names no subsystems; reactions are grouped by the subsystem or pathway that their identifiers have in BiGG, VMH, KEGG or MetaCyc, so a group may be only a fragment of its pathway.

1. Alcohol dehydrogenase (butanol) NADP depnedent, EC 1.1.1.-, 1.1.1.1, 1.1.1.188, 1.1.1.2, 1.1.1.21
   Butanol + NADP+ → Butanal + H+ + NADPH  (cytosol)
   Genes: CLOINNGCF_020709455_13410

2. R R  butanediol dehydrogenase, EC 1.1.1.4
   R R 2 3 Butanediol + NAD+ ⇌ R Acetoin + H+ + NADH  (cytosol)
   Genes: CLOINNGCF_020709455_19010 or CLOINNGCF_020709455_19195

3. Acetoin dehydrogenase, EC 1.1.1.303
   R Acetoin + NAD+ → Diacetyl + H+ + NADH  (cytosol)
   Genes: CLOINNGCF_020709455_18895

4. ACTD_1
   Diacetyl + NADH + H+ → R Acetoin + NAD+  (cytosol)
   Genes: CLOINNGCF_020709455_13485

5. Acetoin dehydrogenase
   R Acetoin + NADP+ → Diacetyl + H+ + NADPH  (cytosol)
   Genes: CLOINNGCF_020709455_18895

6. SAOR
   Diacetyl + NADH + H+ → S-acetoin + NAD+  (cytosol)
   Genes: CLOINNGCF_020709455_13485

7. ARSR
   R Acetoin ⇌ S-acetoin  (cytosol)

8. Butyrate kinase, EC 2.7.2.7
   ATP + Butyrate (n-C4:0) ⇌ ADP + Butanoyl phosphate  (cytosol)

9. Phosphate butyryltransferase, EC 2.3.1.19
   Butanoyl-CoA + Phosphate ⇌ Butanoyl phosphate + CoA  (cytosol)
   Genes: CLOINNGCF_020709455_17455

10. 3-Hydroxybutanoyl-CoA:NADP+ oxidoreductase, EC 1.1.1.157, 1.1.1.35
   Acetoacetyl-CoA + H+ + NADPH ⇌ (S)-3-Hydroxybutanoyl-CoA + NADP+  (cytosol)
   Genes: CLOINNGCF_020709455_16315

11. HCO3 equilibration reaction, EC 4.2.1.1
   CO2 + H2O ⇌ H+ + Bicarbonate  (cytosol)
   Genes: CLOINNGCF_020709455_15960 (can also be spontaneous)

12. T2ECR
   Crotonoyl-CoA + H+ + NADPH → Butanoyl-CoA + NADP+  (cytosol)
   Genes: CLOINNGCF_020709455_16300